One subsystem of bin38.mdl (vicru93/Community-scale-metabolic-modelling-in-AD), a genome-scale metabolic model of an organism or community that the file does not name: 15 reactions and 32 genes.
The model file names no subsystems; reactions are grouped by the subsystem or pathway that their identifiers have in BiGG, VMH, KEGG or MetaCyc, so a group may be only a fragment of its pathway.

- NADP + 2,3-Dihydroxy-3-methylvalerate ⇌ NADPH + H+ + (R)-3-Hydroxy-3-methyl-2-oxopentanoate in the cytosol. (R)-2,3-Dihydroxy-3-methylpentanoate:NADP+ oxidoreductase (isomerizing) (EC 1.1.1.86), encoded by bin38.fa_assembly.RAST.CDS.2423 or (bin38.fa_assembly.RAST.CDS.2423_mRNA and bin38.fa_assembly.RAST.CDS.2423). KEGG R05068; MetaNetX MNXR134506, MNXR100905.
- 2-Aceto-2-hydroxybutanoate ⇌ (R)-3-Hydroxy-3-methyl-2-oxopentanoate in the cytosol. (S)-2-Aceto-2-hydroxybutanoate:NADP+ oxidoreductase (isomerizing) (EC 5.4.99.3, 1.1.1.86), encoded by bin38.fa_assembly.RAST.CDS.2423 or (bin38.fa_assembly.RAST.CDS.2423_mRNA and bin38.fa_assembly.RAST.CDS.2423). Rhea 25407; KEGG R05069; MetaNetX MNXR134507, MNXR100903.
- 3-Isopropylmalate ⇌ H2O + 2-Isopropylmaleate in the cytosol. 3-Isopropylmalate hydro-lyase (EC 4.2.1.33), encoded by bin38.fa_assembly.RAST.CDS.64 and bin38.fa_assembly.RAST.CDS.64_mRNA and bin38.fa_assembly.RAST.CDS.1985_mRNA and bin38.fa_assembly.RAST.CDS.1986_mRNA and bin38.fa_assembly.RAST.CDS.1985 and bin38.fa_assembly.RAST.CDS.1986. Rhea 10678; KEGG R04001; MetaNetX MNXR141683, MNXR100827.
- 2-Isopropylmalate ⇌ H2O + 2-Isopropylmaleate in the cytosol. 2-Isopropylmalate hydro-lyase (EC 4.2.1.33), encoded by (bin38.fa_assembly.RAST.CDS.64 and bin38.fa_assembly.RAST.CDS.1986_mRNA and bin38.fa_assembly.RAST.CDS.64_mRNA and bin38.fa_assembly.RAST.CDS.1986) or (bin38.fa_assembly.RAST.CDS.1985_mRNA and bin38.fa_assembly.RAST.CDS.1985). Rhea 16296; KEGG R03968; MetaNetX MNXR100826, MNXR132709.
- NAD + 3-Isopropylmalate ⇌ NADH + H+ + 2-isopropyl-3-oxosuccinate in the cytosol. 3-Isopropylmalate:NAD+ oxidoreductase (EC 1.1.1.85), encoded by bin38.fa_assembly.RAST.CDS.65_mRNA and bin38.fa_assembly.RAST.CDS.65. Rhea 10895; KEGG R04426; MetaNetX MNXR142034, MNXR100878.
- H+ + 2-isopropyl-3-oxosuccinate → CO2 + 4MOP in the cytosol. 2-Oxo-4-methyl-3-carboxypentanoate decarboxylation, no gene assigned. Rhea 25079, 25081; KEGG R01652; MetaNetX MNXR102180.
- 2,3-Dihydroxy-3-methylvalerate → H2O + 3MOP in the cytosol. (R)-2,3-Dihydroxy-3-methylpentanoate hydro-lyase (EC 4.2.1.9), encoded by bin38.fa_assembly.RAST.CDS.2914_mRNA and bin38.fa_assembly.RAST.CDS.485_mRNA and bin38.fa_assembly.RAST.CDS.1315_mRNA and bin38.fa_assembly.RAST.CDS.1315 and bin38.fa_assembly.RAST.CDS.485 and bin38.fa_assembly.RAST.CDS.2914. Rhea 27697, 27695; KEGG R05070; MetaNetX MNXR97359, MNXR134508.
- NADH + CO2 + 2-Oxobutyrate ⇌ NAD + D-erythro-3-Methylmalate in the cytosol. (2R,3S)-3-methylmalate:NAD+ oxidoreductase (EC 1.1.1.85), encoded by bin38.fa_assembly.RAST.CDS.65_mRNA and bin38.fa_assembly.RAST.CDS.65. Rhea 32718; KEGG R00994; MetaNetX MNXR106779.
- NADP + 2,3-Dihydroxy-isovalerate ⇌ NADPH + H+ + 2-Oxo-3-hydroxyisovalerate in the cytosol. (R)-2,3-Dihydroxy-3-methylbutanoate:NADP+ oxidoreductase (isomerizing) (EC 1.1.1.86), encoded by bin38.fa_assembly.RAST.CDS.2423 or (bin38.fa_assembly.RAST.CDS.2423_mRNA and bin38.fa_assembly.RAST.CDS.2423). Rhea 31142; KEGG R04440; MetaNetX MNXR100904, MNXR134439.
- H2O + Pyruvate + Acetyl-CoA → CoA + H+ + D-Citramalate in the cytosol. rxn05109 (EC 2.3.1.182), encoded by bin38.fa_assembly.RAST.CDS.1413 and bin38.fa_assembly.RAST.CDS.1413_mRNA. Rhea 19048; KEGG R07399; MetaNetX MNXR111048.
- Pyruvate + H+ + 2-Oxobutyrate → CO2 + 2-Aceto-2-hydroxybutanoate in the cytosol. pyruvate:2-oxobutanoate acetaldehydetransferase (decarboxylating) (EC 2.2.1.6), encoded by bin38.fa_assembly.RAST.CDS.859_mRNA and bin38.fa_assembly.RAST.CDS.2421_mRNA and bin38.fa_assembly.RAST.CDS.486_mRNA and bin38.fa_assembly.RAST.CDS.859 and bin38.fa_assembly.RAST.CDS.486 and bin38.fa_assembly.RAST.CDS.2422 and bin38.fa_assembly.RAST.CDS.2421 and bin38.fa_assembly.RAST.CDS.2154 and bin38.fa_assembly.RAST.CDS.2422_mRNA and bin38.fa_assembly.RAST.CDS.2154_mRNA. Rhea 27657, 27655; KEGG R08648; MetaNetX MNXR135723, MNXR95260.
- 2 Pyruvate + H+ → CO2 + (2S)-2-hydroxy-2-methyl-3-oxobutanoate in the cytosol. pyruvate:pyruvate acetaldehydetransferase (decarboxylating) (EC 2.2.1.6, 4.1.3.18), encoded by bin38.fa_assembly.RAST.CDS.859_mRNA and bin38.fa_assembly.RAST.CDS.2421_mRNA and bin38.fa_assembly.RAST.CDS.486_mRNA and bin38.fa_assembly.RAST.CDS.859 and bin38.fa_assembly.RAST.CDS.486 and bin38.fa_assembly.RAST.CDS.2422 and bin38.fa_assembly.RAST.CDS.2421 and bin38.fa_assembly.RAST.CDS.2154 and bin38.fa_assembly.RAST.CDS.2422_mRNA and bin38.fa_assembly.RAST.CDS.2154_mRNA. Rhea 25252; KEGG R00226; MetaNetX MNXR95271.
- (2R)-2,3-dihydroxy-3-methylbutanoate → H2O + 3-Methyl-2-oxobutanoate in the cytosol. (R)-2,3-Dihydroxy-3-methylbutanoate hydro-lyase (EC 4.2.1.9), encoded by bin38.fa_assembly.RAST.CDS.2914_mRNA and bin38.fa_assembly.RAST.CDS.485_mRNA and bin38.fa_assembly.RAST.CDS.1315_mRNA and bin38.fa_assembly.RAST.CDS.1315 and bin38.fa_assembly.RAST.CDS.485 and bin38.fa_assembly.RAST.CDS.2914. Rhea 24812; KEGG R04441; MetaNetX MNXR97358.
- H2O + Acetyl-CoA + 3-Methyl-2-oxobutanoate → CoA + H+ + 2-Isopropylmalate in the cytosol. acetyl-CoA:3-methyl-2-oxobutanoate C-acetyltransferase (thioester-hydrolysing, carboxymethyl-forming) (EC 4.1.3.12, 2.3.3.13), encoded by bin38.fa_assembly.RAST.CDS.2424_mRNA and bin38.fa_assembly.RAST.CDS.2424 and bin38.fa_assembly.RAST.CDS.1412_mRNA and bin38.fa_assembly.RAST.CDS.1412. Rhea 21527, 21525; KEGG R01213; MetaNetX MNXR132738, MNXR100879.
- Pyruvate + L-Valine → L-Alanine + 3-Methyl-2-oxobutanoate in the cytosol. L-Valine:pyruvate aminotransferase (EC 2.6.1.66), no gene assigned. Rhea 22915; KEGG R01215; MetaNetX MNXR105217.

Subsystem: Valine, leucine and isoleucine biosynthesis